KBase model GCF_000158275.2: Riboflavin metabolism
Organism: Fusobacterium animalis 7_1
9 reactions and 5 genes.
The model file names no subsystems; reactions are grouped by the subsystem or pathway that their identifiers have in BiGG, VMH, KEGG or MetaCyc, so a group may be only a fragment of its pathway.

- D-Ribulose5-phosphate → Formate + H+ + 3-4-dihydroxy-2-butanone4-phosphate in the cytosol. D-ribulose 5-phosphate formate-lyase (L-3,4-dihydroxybutan-2-one 4-phosphate-forming) (EC 4.1.99.12), encoded by FSDG_RS10065.
- 4--1-D-Ribitylamino-5-aminouracil + 3-4-dihydroxy-2-butanone4-phosphate ⇌ 2 H2O + Phosphate + H+ + 6-7-Dimethyl-8--1-D-ribityllumazine in the cytosol. 5-amino-6-(D-ribitylamino)uracil butanedionetransferase (EC 2.5.1.78), encoded by FSDG_RS10050.
- H+ + 2 6-7-Dimethyl-8--1-D-ribityllumazine → Riboflavin + 4--1-D-Ribitylamino-5-aminouracil in the cytosol. 6,7-Dimethyl-8-(1-D-ribityl)lumazine:6,7-dimethyl-8-(1-D-ribityl)lumazine 2,3-butanediyltransferase (EC 2.5.1.9), encoded by FSDG_RS10060.
- ATP + Riboflavin ⇌ ADP + FMN + H+ in the cytosol. ATP:riboflavin 5'-phosphotransferase (EC 2.7.1.26), encoded by FSDG_RS06345.
- ATP + FMN → PPi + FAD in the cytosol. ATP:FMN adenylyltransferase (EC 2.7.7.2), encoded by FSDG_RS06345.
- 3 H2O + GTP → PPi + Formate + 3 H+ + 2,5-Diamino-6-(5'-phosphoribosylamino)-4-pyrimidineone in the cytosol. GTP 7,8-8,9-dihydrolase (diphosphate-forming) (EC 3.5.4.25), encoded by FSDG_RS10065.
- H2O + H+ + 2,5-Diamino-6-(5'-phosphoribosylamino)-4-pyrimidineone → NH3 + 5-Amino-6--5-phosphoribosylaminouracil in the cytosol. 2,5-Diamino-6-hydroxy-4-(5-phosphoribosylamino)-pyrimidine 2-aminohydrolase (EC 3.5.4.26), encoded by FSDG_RS10055.
- NADP + 5-Amino-6--5-phosphoribitylaminouracil ⇌ NADPH + H+ + 5-Amino-6--5-phosphoribosylaminouracil in the cytosol. 5-amino-6-(5-phosphoribitylamino)uracil:NADP+ 1'-oxidoreductase (EC 1.1.1.193), encoded by FSDG_RS10055.
- H2O + 5-Amino-6--5-phosphoribitylaminouracil → Phosphate + 4--1-D-Ribitylamino-5-aminouracil in the cytosol. pyrimidine phosphatase (EC 3.1.3.-, 3.1.3.104), no gene assigned.